De Novo Triacylglycerol Biosynthesis TG(18:1(9Z)/20:4(5Z,8Z,11Z,14Z)/22:1(13Z)) (SMP0075306, PW076322)

Organism: Bos taurus
Category: Metabolic

Reactions:
1. NADH + Dihydroxyacetone phosphate + Hydrogen Ion => NAD + Glycerol 3-phosphate; enzyme: Glycerol-3-phosphate dehydrogenase [NAD(+)], cytoplasmic (GPD1)
2. Oleoyl-CoA + Glycerol 3-phosphate => Coenzyme A + LPA(18:1(9Z)/0:0); enzyme: Dihydroxyacetone phosphate acyltransferase (GNPAT)
3. Transport: LPA(18:1(9Z)/0:0) [Mitochondrial Outer Membrane] => LPA(18:1(9Z)/0:0) [Endoplasmic Reticulum Membrane]
4. LPA(18:1(9Z)/0:0) + Arachidonyl-CoA => Coenzyme A + PA(18:1(9Z)/20:4(5Z,8Z,11Z,14Z)); enzyme: 1-acyl-sn-glycerol-3-phosphate acyltransferase alpha (AGPAT1)
5. PA(18:1(9Z)/20:4(5Z,8Z,11Z,14Z)) + Water => DG(18:1(9Z)/20:4(5Z,8Z,11Z,14Z)/0:0) + Phosphate; enzyme: Lipin 1 (LPIN1)
6. DG(18:1(9Z)/20:4(5Z,8Z,11Z,14Z)/0:0) + Erucoyl-CoA => Coenzyme A + TG(18:1(9Z)/20:4(5Z,8Z,11Z,14Z)/22:1(13Z)); enzyme: Diacylglycerol O-acyltransferase 1 (DGAT1)

Linked pathways:
Glycolysis via Dihydroxyacetone phosphate

Proteins:
Glycerol-3-phosphate dehydrogenase [NAD(+)], cytoplasmic (GPD1, Q5EA88); Dihydroxyacetone phosphate acyltransferase (GNPAT, A4IF87); Lipin 1 (LPIN1, E1BPE8); Diacylglycerol O-acyltransferase 1 (DGAT1, Q8MK44); 1-acyl-sn-glycerol-3-phosphate acyltransferase alpha (AGPAT1, Q95JH2)

Metabolites:
Arachidonyl-CoA; Coenzyme A; DG(18:1(9Z)/20:4(5Z,8Z,11Z,14Z)/0:0); Dihydroxyacetone phosphate; Erucoyl-CoA; Glycerol 3-phosphate; Hydrogen Ion; LPA(18:1(9Z)/0:0); NAD; NADH; Oleoyl-CoA; PA(18:1(9Z)/20:4(5Z,8Z,11Z,14Z)); Phosphate; TG(18:1(9Z)/20:4(5Z,8Z,11Z,14Z)/22:1(13Z)); Water

Description:
A triglyceride (TG, triacylglycerol, TAG, or triacylglyceride) is an ester derived from glycerol and three fatty acids. Triglycerides are the main constituents of body fat in humans and other animals, as well as vegetable fat. They are also present in the blood to enable the bidirectional transference of adipose fat and blood glucose from the liver, and are a major component of human skin oils (Wikipedia). De novo biosynthesis of triglycerides is also known as the phosphatidic acid pathway, and it is mainly associated with the liver and adipose tissue. All membrane-localized enzymes are coloured dark green in the image. First, dihydroxyacetone phosphate (or glycerone phosphate) from glycolysis is used by the cytosolic enzyme glycerol-3-phosphate dehydrogenase [NAD(+)] to synthesize sn-glycerol 3-phosphate. Second, the mitochondrial outer membrane enzyme glycerol-3-phosphate acyltransferase esterifies an acyl-group to the sn-1 position of sn-glycerol 3-phosphate to form 1-acyl-sn-glycerol 3-phosphate (lysophosphatidic acid or LPA). The next three steps are localized to the endoplasmic reticulum membrane. The enzyme 1-acyl-sn-glycerol-3-phosphate acyltransferase converts LPA into phosphatidic acid (1,2-diacyl-sn-glycerol 3-phosphate) by esterifying an acyl-group to the sn-2 position of the glycerol backbone. Next, magnesium-dependent phosphatidate phosphatase catalyzes the conversion of phosphatidic acid into diacylglycerol. Last, the enzyme diacylglycerol O-acyltransferase synthesizes triacylglycerol from diacylglycerol and a fatty acyl-CoA.